Generated by homology with MetaCyc database (JunGeng/Microbiota-D3): 1,3-propanediol biosynthesis (engineered)
Organism: Coprococcus eutactus ATCC 27759
4 reactions and 6 genes.

- ATP + D-Glucose -> ADP + D-glucose-6-phosphate + H+ in the system. glucokinase;alpha-D-glucopyranose 6-kinase;ATP:D-glucose 6-phosphotransferase;hexokinase (EC 2.7.1.1, 2.7.1.2), encoded by NQ536_RS05435 [WP_004853220.1] or NQ536_RS03585 [WP_022059601.1].
- D-glucose-6-phosphate <-> beta-D-fructofuranose 6-phosphate in the system. phosphohexose isomerase;phosphoglucose isomerase;glucose-6-phosphate isomerase;Glucose-6-phosphate isomerase;glucose 6-phosphate isomerase (EC 5.3.1.9), encoded by NQ536_RS00495 [WP_004852292.1].
- ATP + beta-D-fructofuranose 6-phosphate -> ADP + beta-D-fructose 1,6-bisphosphate + H+ in the system. 6-phosphofructokinase;6-phosphofructose kinase (EC 2.7.1.11), encoded by NQ536_RS10805 [WP_004849990.1] or NQ536_RS12870 [WP_004852420.1].
- beta-D-fructose 1,6-bisphosphate <-> glycerone phosphate + D-glyceraldehyde 3-phosphate in the system. fructose-bisphosphate aldolase;fructose-1,6-bisphosphate aldolase;D-fructose-1,6-bisphosphate D-glyceraldehyde-3-phosphate-lyase (glycerone-phosphate-forming);fructose bisphosphate aldolase;D-fructose 1,6-bisphosphate aldolase (EC 4.1.2.13), encoded by fba [WP_022058049.1].